iNJ661_biomass9_plus_vitamins_0.052 (SBRG/MetPath): Nucleotide Sugar Metabolism
Organism: Mycobacterium tuberculosis H37Rv
37 reactions and 15 genes.

1. adentylate kinase GTP (ADK3), EC 2.7.4.10, 2.7.4.4
   AMP + GTP ⇌ ADP + GDP  (cytosol)
   Genes: adk

2. adentylate kinase ITP (ADK4)
   AMP + ITP ⇌ ADP + IDP  (cytosol)
   Genes: adk

3. phosphoribosylaminoimidazole carboxylase (AIRC2), EC 6.3.4.18
   5 amino 1 5 phospho D ribosyl imidazole + ATP + Bicarbonate → 5 phosphoribosyl 5 carboxyaminoimidazole + ADP + H + Phosphate  (cytosol)

4. phosphoribosylaminoimidazole carboxylase mutase rxn (AIRC3), EC 5.4.99.18
   5 amino 1 5 phospho D ribosyl imidazole 4 carboxylate ⇌ 5 phosphoribosyl 5 carboxyaminoimidazole  (cytosol)

5. cytidine kinase GTP (CYTDK2), EC 2.7.1.213, 2.7.1.48
   Cytidine + GTP → CMP + GDP + H  (cytosol)

6. glucose 1 phosphate thymidylyltransferase (G1PTT), EC 2.7.7.24
   dTTP + D Glucose 1 phosphate + H → dTDPglucose + Diphosphate  (cytosol)
   Genes: rmlA

7. dTDPglucose 4 6 dehydratase (TDPGDH), EC 4.2.1.46
   dTDPglucose → dTDP 4 dehydro 6 deoxy D glucose + H2O  (cytosol)
   Genes: Rv3784 or rmlB or Rv3468c

8. dTDP 4 dehydrorhamnose 3 5 epimerase (TDPDRE), EC 5.1.3.13
   dTDP 4 dehydro 6 deoxy D glucose → dTDP 4 dehydro 6 deoxy L mannose  (cytosol)
   Genes: rmlC

9. dTDP 4 dehydrorhamnose reductase (TDPDRR), EC 1.1.1.133
   dTDP 4 dehydro 6 deoxy L mannose + H + Nicotinamide adenine dinucleotide phosphate reduced → dTDP L rhamnose + NADP+  (cytosol)
   Genes: rmlD

10. galactose 1 phosphate uridylyltransferase (GALT), EC 2.7.7.10
   alpha D Galactose 1 phosphate + H + UTP ⇌ Diphosphate + UDPgalactose  (cytosol)
   Genes: galT and Rv0619

11. UDPglucose 4 epimerase (UDPG4E), EC 5.1.3.2
   UDPglucose ⇌ UDPgalactose  (cytosol)
   Genes: galE2 or galE1 or galE3

12. guanine deaminase (GUAD), EC 3.5.4.3
   Guanine + H + H2O → Ammonium + Xanthine  (cytosol)

13. xanthine phosphoribosyltransferase (XPPT), EC 2.4.2.22
   5 Phospho alpha D ribose 1 diphosphate + Xanthine → Diphosphate + Xanthosine 5 phosphate  (cytosol)

14. 5 nucleotidase XMP (NTD10), EC 3.1.3.5
   H2O + Xanthosine 5 phosphate → Phosphate + Xanthosine  (cytosol)

15. guanine phosphoribosyltransferase (GUAPRT), EC 2.4.2.8
   Guanine + 5 Phospho alpha D ribose 1 diphosphate → GMP + Diphosphate  (cytosol)

16. 5 nucleotidase GMP (NTD9), EC 3.1.3.5
   GMP + H2O → Guanosine + Phosphate  (cytosol)

17. guanosine kinase (GSNK), EC 2.7.1.73
   ATP + Guanosine → ADP + GMP + H  (cytosol)

18. 5 nucleotidase AMP (NTD7), EC 3.1.3.5
   AMP + H2O → Adenosine + Phosphate  (cytosol)

19. adenosine kinase (ADNK1), EC 2.7.1.20
   Adenosine + ATP → ADP + AMP + H  (cytosol)
   Genes: adoK

20. adenosine kinase (ADNK3)
   Adenosine + GTP → AMP + GDP + H  (cytosol)
   Genes: adoK

21. adenosine kinase (ADNK4)
   Adenosine + dGTP → AMP + dGDP + H  (cytosol)
   Genes: adoK

22. 5 nucleotidase dGMP (NTD8), EC 3.1.3.5
   dGMP + H2O → Deoxyguanosine + Phosphate  (cytosol)

23. Nucleoside triphosphate pyrophosphorylase gtp (NTPP2), EC 3.6.1.-, 3.6.1.8, 3.6.1.9
   GTP + H2O → GMP + H + Diphosphate  (cytosol)

24. Nucleoside triphosphate pyrophosphorylase dctp (NTPP3), EC 3.6.1.12, 3.6.1.65, 3.6.1.9
   dCTP + H2O → dCMP + H + Diphosphate  (cytosol)

25. 5 nucleotidase dCMP (NTD3), EC 3.1.3.5
   dCMP + H2O → Deoxycytidine + Phosphate  (cytosol)

26. Nucleoside triphosphate pyrophosphorylase datp (NTPP5), EC 3.6.1.19, 3.6.1.9
   dATP + H2O → dAMP + H + Diphosphate  (cytosol)

27. deoxyadenylate kinase (DADK), EC 2.7.4.11
   ATP + dAMP ⇌ ADP + dADP  (cytosol)

28. 5 nucleotidase dAMP (NTD6), EC 3.1.3.5
   dAMP + H2O → Deoxyadenosine + Phosphate  (cytosol)

29. Deoxyadenosine deaminase (DADA), EC 3.5.4.4
   Deoxyadenosine + H + H2O → Deoxyinosine + Ammonium  (cytosol)

30. Nucleoside triphosphate pyrophosphorylase dttp (NTPP7), EC 3.6.1.19, 3.6.1.9
   dTTP + H2O → dTMP + H + Diphosphate  (cytosol)

31. 5 nucleotidase dTMP (NTD5), EC 3.1.3.5
   dTMP + H2O → Phosphate + Thymidine  (cytosol)

32. thymidine kinase ATPthymidine (TMDK1), EC 2.7.1.21
   ATP + Thymidine → ADP + dTMP + H  (cytosol)

33. Nucleoside triphosphate pyrophosphorylase utp (NTPP8), EC 3.6.1.8, 3.6.1.9
   H2O + UTP → H + Diphosphate + UMP  (cytosol)

34. uridylate kinase UMP (URIDK1)
   ATP + UMP → ADP + UDP  (cytosol)
   Genes: pyrH

35. UDPglucose 6 dehydrogenase (UDPGD), EC 1.1.1.22
   H2O + 2 NAD+ + UDPglucose → 3 H + 2 Nicotinamide adenine dinucleotide reduced + UDP D glucuronate  (cytosol)
   Genes: udgA

36. insosine kinase (INSK), EC 2.7.1.73
   ATP + Inosine → ADP + H + IMP  (cytosol)

37. 5 nucleotidase IMP (NTD11), EC 3.1.3.5
   H2O + IMP → Inosine + Phosphate  (cytosol)

Genes: adk, adoK, rmlA, galT, Rv0619, rmlC, rmlD, Rv3784, rmlB, Rv3468c, galE2, galE1, galE3, udgA, pyrH